Clostridium nexile DSM 1787 (cgj-tang/MAMBO_MCMC_run): Cell Envelope Biosynthesis
Organism: [Clostridium] nexile DSM 1787
39 reactions and 23 genes.
The model file names no subsystems; reactions are grouped by the subsystem or pathway that their identifiers have in BiGG, VMH, KEGG or MetaCyc, so a group may be only a fragment of its pathway.

- Acetoacetyl-ACP + H+ + NADPH <-> (3R)-3-Hydroxyacyl-[acyl-carrier protein] + NADP+ in the cytosol. 3-oxoacyl-[acyl-carrier-protein] reductase (n-C4:0) (EC 1.1.1.100), encoded by 0000000.0.peg.3308 [g6] or 0000000.0.peg.907 [g7].
- (3R)-3-Hydroxyacyl-[acyl-carrier protein] -> But-2-enoyl-[acyl-carrier protein] + H2O in the cytosol. 3-hydroxyacyl-[acyl-carrier-protein] dehydratase (n-C4:0) (EC 4.2.1.59), encoded by 0000000.0.peg.910 [g4].
- H+ + Malonyl-[acyl-carrier protein] + Octanoyl-ACP (n-C8:0ACP) -> 3-Oxodecanoyl-[acyl-carrier protein] + acyl carrier protein + CO2 in the cytosol. 3-oxoacyl-[acyl-carrier-protein] synthase (n-C10:0) (EC 2.3.1.41), encoded by 0000000.0.peg.903 [g8] and 0000000.0.peg.908 [g9].
- 3-Oxodecanoyl-[acyl-carrier protein] + H+ + NADPH <-> (R)-3-Hydroxydecanoyl-[acyl-carrier protein] + NADP+ in the cytosol. 3-oxoacyl-[acyl-carrier-protein] reductase (n-C10:0) (EC 1.1.1.100), encoded by 0000000.0.peg.3308 [g6] or 0000000.0.peg.907 [g7].
- (R)-3-Hydroxydecanoyl-[acyl-carrier protein] -> H2O + trans-Dec-2-enoyl-[acyl-carrier protein] in the cytosol. 3-hydroxyacyl-[acyl-carrier-protein] dehydratase (n-C10:0) (EC 4.2.1.59), encoded by 0000000.0.peg.910 [g4].
- acyl carrier protein + ATP + laurate -> AMP + Dodecanoyl-ACP (n-C12:0ACP) + Diphosphate in the cytosol. acyl-[acyl-carrier-protein] synthetase  (n-C12:0) (EC 6.2.1.20), no gene assigned.
- Dodecanoyl-ACP (n-C12:0ACP) + H+ + Malonyl-[acyl-carrier protein] -> 3-Oxotetradecanoyl-[acyl-carrier protein] + acyl carrier protein + CO2 in the cytosol. 3-oxoacyl-[acyl-carrier-protein] synthase (n-C14:0) (EC 2.3.1.41), encoded by 0000000.0.peg.903 [g8] and 0000000.0.peg.908 [g9].
- 3-Oxotetradecanoyl-[acyl-carrier protein] + H+ + NADPH <-> (R)-3-Hydroxytetradecanoyl-[acyl-carrier protein] + NADP+ in the cytosol. 3-oxoacyl-[acyl-carrier-protein] reductase (n-C14:0) (EC 1.1.1.100), encoded by 0000000.0.peg.3308 [g6] or 0000000.0.peg.907 [g7].
- (R)-3-Hydroxytetradecanoyl-[acyl-carrier protein] -> H2O + trans-Tetradec-2-enoyl-[acyl-carrier protein] in the cytosol. 3-hydroxyacyl-[acyl-carrier-protein] dehydratase (n-C14:0) (EC 4.2.1.59), encoded by 0000000.0.peg.910 [g4].
- Decanoyl-ACP (n-C10:0ACP) + H+ + Malonyl-[acyl-carrier protein] -> 3-Oxododecanoyl-[acyl-carrier protein] + acyl carrier protein + CO2 in the cytosol. 3-oxoacyl-[acyl-carrier-protein] synthase (n-C12:0) (EC 2.3.1.41), encoded by 0000000.0.peg.903 [g8] and 0000000.0.peg.908 [g9].
- 3-Oxododecanoyl-[acyl-carrier protein] + H+ + NADPH <-> (R)-3-Hydroxydodecanoyl-[acyl-carrier protein] + NADP+ in the cytosol. 3-oxoacyl-[acyl-carrier-protein] reductase (n-C12:0) (EC 1.1.1.100), encoded by 0000000.0.peg.3308 [g6] or 0000000.0.peg.907 [g7].
- (R)-3-Hydroxydodecanoyl-[acyl-carrier protein] -> H2O + trans-Dodec-2-enoyl-[acyl-carrier protein] in the cytosol. 3-hydroxyacyl-[acyl-carrier-protein] dehydratase (n-C12:0) (EC 4.2.1.59), encoded by 0000000.0.peg.910 [g4].
- H+ + Malonyl-[acyl-carrier protein] + Myristoyl-ACP (n-C14:0ACP) -> 3-Oxohexadecanoyl-[acyl-carrier protein] + acyl carrier protein + CO2 in the cytosol. 3-oxoacyl-[acyl-carrier-protein] synthase (n-C16:0) (EC 2.3.1.41), encoded by 0000000.0.peg.903 [g8] and 0000000.0.peg.908 [g9].
- 3-Oxohexadecanoyl-[acyl-carrier protein] + H+ + NADPH <-> R-3-hydroxypalmitoyl-[acyl-carrier protein] + NADP+ in the cytosol. 3-oxoacyl-[acyl-carrier-protein] reductase (n-C16:0) (EC 1.1.1.100), encoded by 0000000.0.peg.3308 [g6] or 0000000.0.peg.907 [g7].
- R-3-hydroxypalmitoyl-[acyl-carrier protein] -> H2O + trans-Hexadec-2-enoyl-[acyl-carrier protein] in the cytosol. 3-hydroxyacyl-[acyl-carrier-protein] dehydratase (n-C16:0) (EC 4.2.1.59), encoded by 0000000.0.peg.910 [g4].
- H+ + Malonyl-[acyl-carrier protein] + Palmitoyl-ACP (n-C16:0ACP) -> 3-Oxooctadecanoyl-[acyl-carrier protein] + acyl carrier protein + CO2 in the cytosol. 3-oxoacyl-[acyl-carrier-protein] synthase (n-C18:0) (EC 2.3.1.41), encoded by 0000000.0.peg.903 [g8] and 0000000.0.peg.908 [g9].
- 3-Oxooctadecanoyl-[acyl-carrier protein] + H+ + NADPH <-> (R)-3-Hydroxyoctadecanoyl-[acyl-carrier protein] + NADP+ in the cytosol. 3-oxoacyl-[acyl-carrier-protein] reductase (n-C18:0) (EC 1.1.1.100), encoded by 0000000.0.peg.3308 [g6] or 0000000.0.peg.907 [g7].
- (R)-3-Hydroxyoctadecanoyl-[acyl-carrier protein] -> H2O + trans-octadec-2-enoyl-[acyl-carrier protein] in the cytosol. 3-hydroxyacyl-[acyl-carrier-protein] dehydratase (n-C18:0) (EC 4.2.1.59), encoded by 0000000.0.peg.910 [g4].
- Butyryl-ACP (n-C4:0ACP) + H+ + Malonyl-[acyl-carrier protein] -> 3-Oxohexanoyl-[acyl-carrier protein] + acyl carrier protein + CO2 in the cytosol. 3-oxoacyl-[acyl-carrier-protein] synthase (n-C6:0) (EC 2.3.1.41), encoded by 0000000.0.peg.903 [g8] and 0000000.0.peg.908 [g9].
- 3-Oxohexanoyl-[acyl-carrier protein] + H+ + NADPH <-> (R)-3-Hydroxyhexanoyl-[acyl-carrier protein] + NADP+ in the cytosol. 3-oxoacyl-[acyl-carrier-protein] reductase (n-C6:0) (EC 1.1.1.100), encoded by 0000000.0.peg.3308 [g6] or 0000000.0.peg.907 [g7].
- (R)-3-Hydroxyhexanoyl-[acyl-carrier protein] -> H2O + trans-Hex-2-enoyl-[acyl-carrier protein] in the cytosol. 3-hydroxyacyl-[acyl-carrier-protein] dehydratase (n-C6:0) (EC 4.2.1.59), encoded by 0000000.0.peg.910 [g4].
- H+ + Hexanoyl-ACP (n-C6:0ACP) + Malonyl-[acyl-carrier protein] -> 3-Oxooctanoyl-[acyl-carrier protein] + acyl carrier protein + CO2 in the cytosol. 3-oxoacyl-[acyl-carrier-protein] synthase (n-C8:0) (EC 2.3.1.41), encoded by 0000000.0.peg.903 [g8] and 0000000.0.peg.908 [g9].
- 3-Oxooctanoyl-[acyl-carrier protein] + H+ + NADPH <-> (R)-3-Hydroxyoctanoyl-[acyl-carrier protein] + NADP+ in the cytosol. 3-oxoacyl-[acyl-carrier-protein] reductase (n-C8:0) (EC 1.1.1.100), encoded by 0000000.0.peg.3308 [g6] or 0000000.0.peg.907 [g7].
- (R)-3-Hydroxyoctanoyl-[acyl-carrier protein] -> H2O + trans-Oct-2-enoyl-[acyl-carrier protein] in the cytosol. 3-hydroxyacyl-[acyl-carrier-protein] dehydratase (n-C8:0) (EC 4.2.1.59), encoded by 0000000.0.peg.910 [g4].
- Acetyl-CoA + D-Glucosamine 1-phosphate -> N-Acetyl-D-glucosamine 1-phosphate + CoA + H+ in the cytosol. glucosamine-1-phosphate N-acetyltransferase (EC 2.3.1.157), encoded by 500632.7.peg.2837 [g221].
- N-Acetyl-D-glucosamine 1-phosphate + H+ + UTP -> Diphosphate + UDP-N-acetyl-alpha-D-glucosamine(2-) in the cytosol. UDP-N-acetylglucosamine diphosphorylase (EC 2.7.7.23), encoded by 500632.7.peg.2837 [g221].
- UDP-N-acetyl-alpha-D-glucosamine(2-) <-> UDP-N-acetyl-D-mannosamine in the cytosol. UDP-N-acetylglucosamine 2-epimerase (EC 5.1.3.14), encoded by 0000000.0.peg.1700 [g509] or 0000000.0.peg.83 [g510].
- UDP-N-acetyl-alpha-D-glucosamine(2-) + Undecaprenyl-diphospho-N-acetylmuramoyl-L-alanyl-D-glutamyl-meso-2,6-diaminopimeloyl-D-alanyl-D-alanine -> H+ + Undecaprenyl-diphospho-N-acetylmuramoyl-(N-acetylglucosamine)-L-ala-D-glu-meso-2,6-diaminopimeloyl-D-ala-D-ala + UDP in the cytosol. UDP-N-acetylglucosamine-N-acetylmuramyl-(pentapeptide)pyrophosphoryl-undecaprenol N-acetylglucosamine transferase (EC 2.4.1.227), encoded by 0000000.0.peg.1825 [g515].
- D-Fructose 6-phosphate + L-glutamine -> D-Glucosamine 6-phosphate + L-glutamate(1-) in the cytosol. glutamine-fructose-6-phosphate transaminase (EC 2.6.1.16), encoded by 500632.7.peg.1687 [g239] or 500632.7.peg.2946 [g240] or 500632.7.peg.59 [g241].
- D-Glucosamine 1-phosphate <-> D-Glucosamine 6-phosphate in the cytosol. phosphoglucosamine mutase (EC 5.4.2.10), encoded by 500632.7.peg.1688 [g402] or 500632.7.peg.3641 [g403].
- D-Glutamate <-> L-glutamate(1-) in the cytosol. glutamate racemase (EC 5.1.1.3), encoded by 500632.7.peg.2302 [g260].
- H+ + NADPH + UDP-N-acetyl-3-O-(1-carboxyvinyl)-D-glucosamine -> NADP+ + UDP-N-acetylmuramate in the cytosol. UDP-N-acetylenolpyruvoylglucosamine reductase (EC 1.1.1.158), no gene assigned.
- L-alanine + ATP + UDP-N-acetylmuramate -> ADP + H+ + phosphate + UDP-N-acetylmuramoyl-L-alanine in the cytosol. UDP-N-acetylmuramoyl-L-alanine synthetase (EC 6.3.2.8), encoded by 0000000.0.peg.3111 [g517].
- ATP + D-Glutamate + UDP-N-acetylmuramoyl-L-alanine -> ADP + H+ + phosphate + UDP-N-acetylmuramoyl-L-alanyl-D-glutamate in the cytosol. UDP-N-acetylmuramoyl-L-alanyl-D-glutamate synthetase (EC 6.3.2.9), encoded by 0000000.0.peg.39 [g516].
- meso-2,6-Diaminoheptanedioate + ATP + UDP-N-acetylmuramoyl-L-alanyl-D-glutamate -> ADP + H+ + phosphate + UDP-N-acetylmuramoyl-L-alanyl-D-gamma-glutamyl-meso-2,6-diaminopimelate in the cytosol. UDP-N-acetylmuramoyl-L-alanyl-D-glutamyl-meso-2,6-diaminopimelate synthetase (EC 6.3.2.13), encoded by 0000000.0.peg.3405 [g507].
- D-Alanyl-D-alanine + ATP + UDP-N-acetylmuramoyl-L-alanyl-D-gamma-glutamyl-meso-2,6-diaminopimelate -> ADP + H+ + phosphate + UDP-N-acetylmuramoyl-L-alanyl-D-glutamyl-meso-2,6-diaminopimeloyl-D-alanyl-D-alanine in the cytosol. UDP-N-acetylmuramoyl-L-alanyl-D-glutamyl-meso-2,6-diaminopimeloyl-D-alanyl-D-alanine synthetase (EC 6.3.2.15), encoded by 0000000.0.peg.2283 [g522].
- Undecaprenyl phosphate + UDP-N-acetylmuramoyl-L-alanyl-D-glutamyl-meso-2,6-diaminopimeloyl-D-alanyl-D-alanine -> Undecaprenyl-diphospho-N-acetylmuramoyl-L-alanyl-D-glutamyl-meso-2,6-diaminopimeloyl-D-alanyl-D-alanine + UMP in the cytosol. phospho-N-acetylmuramoyl-pentapeptide-transferase (meso-2,6-diaminopimelate) (EC 2.7.8.13), encoded by 0000000.0.peg.1493 [g387] or 0000000.0.peg.40 [g388].
- H2O + Undecaprenyl diphosphate -> H+ + phosphate + Undecaprenyl phosphate in the cytosol. undecaprenyl-diphosphatase (EC 3.6.1.27), encoded by 0000000.0.peg.3608 [g518].
- UDP-D-galactose(2-) -> UDP-D-galacto-1,4-furanose in the cytosol. UDPgalactopyranose mutase (EC 5.4.99.9), encoded by 0000000.0.peg.3180 [g519].

Genes: 0000000.0.peg.910, 0000000.0.peg.3308, 0000000.0.peg.907, 0000000.0.peg.903, 0000000.0.peg.908, 500632.7.peg.2837, 500632.7.peg.1687, 500632.7.peg.2946, 500632.7.peg.59, 500632.7.peg.2302, 0000000.0.peg.1493, 0000000.0.peg.40, 500632.7.peg.1688, 500632.7.peg.3641, 0000000.0.peg.3405, 0000000.0.peg.1700, 0000000.0.peg.83, 0000000.0.peg.1825, 0000000.0.peg.39, 0000000.0.peg.3111, 0000000.0.peg.3608, 0000000.0.peg.3180, 0000000.0.peg.2283